# Valine, leucine and isoleucine biosynthesis - Helicobacter pylori Rif1
KEGG pathway her00290
Organism: Helicobacter pylori Rif1 (Prokaryotes > Bacteria > Campylobacterota > Helicobacter)
The steps and any description are KEGG's general ones. This genome's genes are matched to them by orthology.
Class: Metabolism > Amino acid metabolism

[Valine/isoleucine biosynthesis, pyruvate => valine / 2-oxobutanoate => isoleucine (module M00019, partly present)]
1. Pyruvate => (S)-2-Acetolactate. Reaction R00226. No gene is listed for this step.
2. (S)-2-Acetolactate <=> 3-Hydroxy-3-methyl-2-oxobutanoic acid (R05071, EC 1.1.1.86). Catalysed by ketol-acid reductoisomerase: C695_01670.
3. 3-Hydroxy-3-methyl-2-oxobutanoic acid <=> (R)-2,3-Dihydroxy-3-methylbutanoate. (R)-2,3-Dihydroxy-3-methylbutanoate + NADP+ <=> 3-Hydroxy-3-methyl-2-oxobutanoic acid + NADPH + H+ (R04440, EC 1.1.1.86). Catalysed by ketol-acid reductoisomerase: C695_01670.
- Alternative to steps 2-3: (S)-2-Acetolactate => (R)-2,3-Dihydroxy-3-methylbutanoate. (R)-2,3-Dihydroxy-3-methylbutanoate + NADP+ <=> (S)-2-Acetolactate + NADPH + H+ (R04439, EC 1.1.1.86). Catalysed by ketol-acid reductoisomerase: C695_01670.
4. (R)-2,3-Dihydroxy-3-methylbutanoate => 3-Methyl-2-oxobutanoic acid. Reaction R04441. No gene is listed for this step.
5. 3-Methyl-2-oxobutanoic acid => L-Valine. L-Valine + 2-Oxoglutarate <=> 3-Methyl-2-oxobutanoic acid + L-Glutamate (R01214, EC 2.6.1.42). Catalysed by branched-chain amino acid aminotransferase: C695_07620.
6. New starting compound: 2-Oxobutanoate => (S)-2-Aceto-2-hydroxybutanoate. Reaction R08648. No gene is listed for this step.
7. (S)-2-Aceto-2-hydroxybutanoate <=> (R)-3-Hydroxy-3-methyl-2-oxopentanoate (R05069, EC 1.1.1.86). Catalysed by ketol-acid reductoisomerase: C695_01670.
8. (R)-3-Hydroxy-3-methyl-2-oxopentanoate <=> (R)-2,3-Dihydroxy-3-methylpentanoate. (R)-2,3-Dihydroxy-3-methylpentanoate + NADP+ <=> (R)-3-Hydroxy-3-methyl-2-oxopentanoate + NADPH + H+ (R05068, EC 1.1.1.86). Catalysed by ketol-acid reductoisomerase: C695_01670.
9. (R)-2,3-Dihydroxy-3-methylpentanoate => (S)-3-Methyl-2-oxopentanoic acid. Reaction R05070. No gene is listed for this step.
10. (S)-3-Methyl-2-oxopentanoic acid => L-Isoleucine. L-Isoleucine + 2-Oxoglutarate <=> (S)-3-Methyl-2-oxopentanoic acid + L-Glutamate (R02199, EC 2.6.1.42). Catalysed by branched-chain amino acid aminotransferase: C695_07620.

[Further reactions]
- L-Leucine <=> 4-Methyl-2-oxopentanoate. L-Leucine + 2-Oxoglutarate <=> 4-Methyl-2-oxopentanoate + L-Glutamate (R01090, EC 2.6.1.42). Catalysed by branched-chain amino acid aminotransferase: C695_07620.
